Biosynthesis of antibiotics in Yarrowia lipolytica (part 1 of 2)
Subsystem of v4.1.2 (Halion1/dFBA-Y.lipo), a genome-scale metabolic model of Yarrowia lipolytica. It holds 279 reactions and 200 genes.

reaction | equation | compartment | EC | gene rule | PMID
y000020: 2-deoxy-D-arabino-heptulosonate 7-phosphate synthetase | D-erythrose 4-phosphate + H2O + phosphoenolpyruvate -> 7-phospho-2-dehydro-3-deoxy-D-arabino-heptonic acid + phosphate | mitochondrion | 2.5.1.54 | YALI0B20020g or YALI0C06952g | -
y000029: 2-oxo-4-methyl-3-carboxypentanoate decarboxylation | (2S)-2-isopropyl-3-oxosuccinate + H+ -> 4-methyl-2-oxopentanoate + CO2 | cytoplasm | 2.6.1.42 | YALI0F19910g | -
y000072: 4-methyl-2-oxopentanoate decarboxylase | 4-methyl-2-oxopentanoate + H+ -> 3-methylbutanal + CO2 | cytoplasm | 4.1.1.- | YALI0D10131g | 12902239
y000179: aldehyde dehydrogenase (isoamyl alcohol, NAD) | 3-methylbutanal + H+ + NADH -> isoamylol + NAD | cytoplasm | 1.1.1.-, 1.1.1.1, 1.1.1.284 | YALI0A15147g or YALI0A16379g or YALI0D25630g or YALI0E07766g or YALI0E17787g or YALI0F09603g | 12702265
y000699: leucine transaminase | 2-oxoglutarate + L-leucine <-> 4-methyl-2-oxopentanoate + L-glutamate | cytoplasm | 2.6.1.42 | YALI0F19910g | 9748245
y000018: 2-aminoadipate transaminase | 2-oxoadipic acid + L-glutamate <-> 2-oxoglutarate + L-2-aminoadipate | cytoplasm | 2.6.1.39, 2.6.1.57, 2.6.1.7 | YALI0E08360g or YALI0E20977g or YALI0E28787g | 10714900, 19342587
y000216: aspartate transaminase | 2-oxoglutarate + L-aspartate <-> L-glutamate + oxaloacetate | cytoplasm | 2.6.1.1 | YALI0B02178g or YALI0F29337g | 1859361
y000468: glutamate 5-kinase | ATP + L-glutamate -> ADP + L-gamma-glutamyl phosphate | cytoplasm | 2.7.2.11 | YALI0A19206g | -
y000473: glutamate-5-semialdehyde dehydrogenase | H+ + L-gamma-glutamyl phosphate + NADPH -> L-glutamic 5-semialdehyde + NADP(+) + phosphate | cytoplasm | 1.2.1.41 | YALI0E30481g | -
y000173: aldehyde dehydrogenase (acetaldehyde, NADP) | acetaldehyde + H2O + NADP(+) -> acetate + 2 H+ + NADPH | cytoplasm | 1.2.1.4 | YALI0C03025g or YALI0D07942g or YALI0E00264g or YALI0F04444g | 15256563
y000112: acetyl-CoA synthetase | acetate + ATP + CoA -> acetyl-CoA + AMP + diphosphate | cytoplasm | 6.2.1.1 | YALI0F05962g | 8910545
y000103: acetyl-CoA C-acetyltransferase | 2 acetyl-CoA -> acetoacetyl-CoA + CoA | cytoplasm | 2.3.1.9 | YALI0B08536g or YALI0E11099g | -
y000559: hydroxymethylglutaryl CoA synthase | acetoacetyl-CoA + acetyl-CoA + H2O -> 3-hydroxy-3-methylglutaryl-CoA + CoA + H+ | cytoplasm | 2.3.3.10 | YALI0F30481g | -
y000558: hydroxymethylglutaryl CoA reductase | 3-hydroxy-3-methylglutaryl-CoA + 2 H+ + 2 NADPH -> (R)-mevalonate + CoA + 2 NADP(+) | cytoplasm | 1.1.1.34 | YALI0E04807g | -
y000735: mevalonate kinase (atp) | (R)-mevalonate + ATP -> (R)-5-phosphomevalonic acid + ADP + H+ | cytoplasm | 2.7.1.36 | YALI0B16038g | -
y000904: phosphomevalonate kinase | (R)-5-phosphomevalonic acid + ATP -> (R)-5-diphosphomevalonic acid + ADP | cytoplasm | 2.7.4.2 | YALI0E06193g | -
y000739: mevalonate pyrophoshate decarboxylase | (R)-5-diphosphomevalonic acid + ATP -> ADP + CO2 + isopentenyl diphosphate + phosphate | cytoplasm | 4.1.1.33 | YALI0F05632g | -
y000355: dimethylallyltranstransferase | isopentenyl diphosphate + prenyl diphosphate -> diphosphate + geranyl diphosphate | cytoplasm | 2.5.1.1, 2.5.1.10 | YALI0E05753g | -
y000462: geranyltranstransferase | geranyl diphosphate + isopentenyl diphosphate -> farnesyl diphosphate + diphosphate | cytoplasm | 2.5.1.1, 2.5.1.10 | YALI0E05753g | -
y000373: farnesyltranstransferase | farnesyl diphosphate + isopentenyl diphosphate -> geranylgeranyl diphosphate + diphosphate | cytoplasm | 2.5.1.-, 2.5.1.1, 2.5.1.10, 2.5.1.29 | YALI0D17050g | 7665600
y001012: squalene synthase | 2 farnesyl diphosphate + H+ + NADPH -> 2 diphosphate + NADP(+) + squalene | cytoplasm | 2.5.1.21 | YALI0A10076g | -
y000177: aldehyde dehydrogenase (indole-3-acetaldehyde, NADP) | H2O + indol-3-ylacetaldehyde + NADP(+) -> 2 H+ + indole-3-acetate + NADPH | cytoplasm | 1.2.1.4 | YALI0C03025g or YALI0D07942g or YALI0E00264g or YALI0F04444g | -
y000234: C-3 sterol dehydrogenase | NADP(+) + zymosterol intermediate 1c -> CO2 + H+ + NADPH + zymosterol intermediate 2 | cytoplasm | 1.1.1.170 | YALI0C22165g | 22194828
y000237: C-3 sterol keto reductase (zymosterol) | H+ + NADPH + zymosterol intermediate 2 -> NADP(+) + zymosterol | cytoplasm | 1.1.1.270 | YALI0B17644g | -
y000466: glucose 6-phosphate dehydrogenase | D-glucose 6-phosphate + NADP(+) -> 6-O-phosphono-D-glucono-1,5-lactone + H+ + NADPH | cytoplasm | 1.1.1.49 | YALI0E22649g | 2269430
y000091: 6-phosphogluconolactonase | 6-O-phosphono-D-glucono-1,5-lactone + H2O -> 6-phospho-D-gluconate + H+ | cytoplasm | 3.1.1.31 | YALI0C19085g or YALI0E11671g | 14454532
y000889: phosphogluconate dehydrogenase | 6-phospho-D-gluconate + NADP(+) -> CO2 + D-ribulose 5-phosphate + NADPH | cytoplasm | 1.1.1.44 | YALI0B15598g | 24626
y000982: ribose-5-phosphate isomerase | D-ribulose 5-phosphate <-> ribose-5-phosphate | cytoplasm | 5.3.1.6 | YALI0B06941g | 9763699
y000907: phosphopentomutase | alpha-D-ribose 1-phosphate <-> ribose-5-phosphate | cytoplasm | 5.4.2.2, 5.4.2.7 | YALI0E02090g or YALI0E02244g | -
y000916: phosphoribosylpyrophosphate synthetase | ATP + ribose-5-phosphate -> AMP + H+ + PRPP | cytoplasm | 2.7.6.1 | (YALI0E32351g and YALI0B00836g) or (YALI0F25047g and YALI0B13552g) | 10212224
y000202: anthranilate phosphoribosyltransferase | anthranilate + PRPP -> diphosphate + N-(5-phospho-beta-D-ribosyl)anthranilate | cytoplasm | 2.4.2.18 | YALI0D27170g | -
y000913: phosphoribosylanthranilate isomerase | N-(5-phospho-beta-D-ribosyl)anthranilate -> 1-(2-carboxyphenylamino)-1-deoxy-D-ribulose 5-phosphate | cytoplasm | 5.3.1.24 | YALI0B07667g | 348687
y000566: indole-3-glycerol-phosphate synthase | 1-(2-carboxyphenylamino)-1-deoxy-D-ribulose 5-phosphate + H+ -> 1-C-(indol-3-yl)glycerol 3-phosphate + CO2 + H2O | cytoplasm | 4.1.1.48, 4.1.3.27 | YALI0D11110g | 6323449
y001055: tryptophan synthase (indoleglycerol phosphate) | 1-C-(indol-3-yl)glycerol 3-phosphate + L-serine -> glyceraldehyde 3-phosphate + H2O + L-tryptophan | cytoplasm | 4.2.1.20 | YALI0F24893g | 6342605
y000450: fructose-bisphosphate aldolase | D-fructose 1,6-bisphosphate <-> dihydroxyacetone phosphate + glyceraldehyde 3-phosphate | cytoplasm | 4.1.2.13 | YALI0E26004g | 8435847
y000322: D-fructose 1-phosphate D-glyceraldehyde-3-phosphate-lyase | D-fructose 1-phosphate <-> D-glyceraldehyde + dihydroxyacetone phosphate | cytoplasm | 4.1.2.13 | YALI0E26004g | -
y000990: sedoheptulose 1,7-bisphosphate D-glyceraldehyde-3-phosphate-lyase | sedoheptulose 1,7-bisphosphate <-> D-erythrose 4-phosphate + dihydroxyacetone phosphate | cytoplasm | 4.1.2.13 | YALI0E26004g | -
y000042: 3-deoxy-D-arabino-heptulosonate 7-phosphate synthetase | D-erythrose 4-phosphate + H2O + phosphoenolpyruvate -> 7-phospho-2-dehydro-3-deoxy-D-arabino-heptonic acid + phosphate | cytoplasm | 2.5.1.54 | YALI0B20020g or YALI0C06952g | 2880280
y000040: 3-dehydroquinate synthase | 7-phospho-2-dehydro-3-deoxy-D-arabino-heptonic acid -> 3-dehydroquinate + phosphate | cytoplasm | 1.1.1.25, 2.5.1.19, 2.7.1.71, 4.2.1.10, 4.2.3.4 | YALI0F12639g | 6355828
y000039: 3-dehydroquinate dehydratase | 3-dehydroquinate -> 3-dehydroshikimate + H2O | cytoplasm | 1.1.1.25, 2.5.1.19, 2.7.1.71, 4.2.1.10, 4.2.3.4 | YALI0F12639g | -
y000996: shikimate dehydrogenase | 3-dehydroshikimate + H+ + NADPH -> NADP(+) + shikimate | cytoplasm | 1.1.1.25, 2.5.1.19, 2.7.1.71, 4.2.1.10, 4.2.3.4 | YALI0F12639g | 6355828
y000659: isocitrate dehydrogenase (NADP) | isocitrate + NADP(+) -> 2-oxoglutarate + CO2 + NADPH | cytoplasm | 1.1.1.42 | YALI0F04095g | 9175438
y000472: glutamate synthase (NADH2) | 2-oxoglutarate + H+ + L-glutamine + NADH -> 2 L-glutamate + NAD | cytoplasm | 1.4.1.14 | YALI0B19998g | 9657994
y000538: histidinol-phosphate transaminase | 3-(imidazol-4-yl)-2-oxopropyl dihydrogen phosphate + L-glutamate -> 2-oxoglutarate + L-histidinol phosphate | cytoplasm | 2.6.1.9 | YALI0E01254g | -
y000663: isoleucine transaminase | 2-oxoglutarate + L-isoleucine <-> (S)-3-methyl-2-oxopentanoate + L-glutamate | cytoplasm | 2.6.1.42 | YALI0F19910g | 8798704
y000064: 3-methyl-2-oxopentanoate decarboxylase | (S)-3-methyl-2-oxopentanoate + H+ -> 2-methylbutanal + CO2 | cytoplasm | 4.1.1.-, 4.1.1.1, 4.1.1.43, 4.1.1.74 | YALI0D06930g or YALI0D10131g | 12902239
y000166: aldehyde dehydrogenase (2-methylbutanol, NAD) | 2-methylbutanal + H+ + NADH -> 2-methylbutanol + NAD | cytoplasm | 1.1.1.-, 1.1.1.1, 1.1.1.284 | YALI0A15147g or YALI0A16379g or YALI0D25630g or YALI0E07766g or YALI0E17787g or YALI0F09603g | 12702265
y000168: aldehyde dehydrogenase (2-methylbutanol, NADP) | 2-methylbutanal + H+ + NADPH -> 2-methylbutanol + NADP(+) | cytoplasm | 1.1.1.-, 1.1.1.2 | YALI0A15906g or YALI0B07117g or YALI0B21780g or YALI0C09119g or YALI0C13508g or YALI0D04092g or YALI0E18348g or YALI0F06974g or YALI0F18590g | 12210903, 12423374
y000939: prephenate dehydrogenase (NADP) | NADP(+) + prephenate -> 3-(4-hydroxyphenyl)pyruvate + CO2 + NADPH | cytoplasm | 1.3.1.13 | YALI0F17644g | 2697638
y001063: tyrosine transaminase | 3-(4-hydroxyphenyl)pyruvate + L-glutamate <-> 2-oxoglutarate + L-tyrosine | cytoplasm | 2.6.1.39, 2.6.1.57 | YALI0E20977g | 9491082, 9491083
y000681: L-erythro-4-hydroxyglutamate:2-oxoglutarate aminotransferase | 2-oxoglutarate + erythro-4-hydroxy-L-glutamic acid -> L-glutamate + 4-hydroxy-2-oxoglutarate | cytoplasm | 2.6.1.1 | YALI0B02178g or YALI0F29337g | -
y000851: phenylalanine transaminase | 2-oxoglutarate + L-phenylalanine <-> keto-phenylpyruvate + L-glutamate | cytoplasm | 2.6.1.39, 2.6.1.57 | YALI0E20977g | 9491082, 9491083
y002117: phenylalanine transaminase | L-phenylalanine + pyruvate <-> keto-phenylpyruvate + L-alanine | cytoplasm | 2.6.1.57, 2.6.1.7 | YALI0C05258g | 9491082, 9491083
y002118: tryptophan transaminase | keto-phenylpyruvate + L-tryptophan -> indole-3-pyruvate + L-phenylalanine | cytoplasm | 2.6.1.57, 2.6.1.7 | YALI0C05258g | 9491082, 9491083
y000567: indole-3-pyruvate decarboxylase | H+ + indole-3-pyruvate -> CO2 + indol-3-ylacetaldehyde | cytoplasm | 4.1.1.-, 4.1.1.1, 4.1.1.43, 4.1.1.74 | YALI0D06930g or YALI0D10131g | 12902239
y000186: aldehyde dehydrogenase (tryptophol, NAD) | H+ + indol-3-ylacetaldehyde + NADH -> NAD + tryptophol | cytoplasm | 1.1.1.-, 1.1.1.1, 1.1.1.284 | YALI0A15147g or YALI0A16379g or YALI0D25630g or YALI0E07766g or YALI0E17787g or YALI0F09603g | 12702265
y000156: alanine glyoxylate aminotransferase | glyoxylate + L-alanine -> L-glycine + pyruvate | cytoplasm | 2.6.1.44 | YALI0E16643g | -
y000502: glycine hydroxymethyltransferase | L-serine + THF <-> 5,10-methylenetetrahydrofolate + H2O + L-glycine | cytoplasm | 2.1.2.1 | YALI0D22484g or YALI0E16346g | 8852837
y000914: phosphoribosylglycinamidine synthetase | 5-phosphoribosylamine + ATP + L-glycine -> 5-phospho-ribosyl-glycineamide + ADP + H+ + phosphate | cytoplasm | 6.3.3.1, 6.3.4.13 | YALI0F21010g | -
y000499: glycinamide ribotide transformylase | 10-formyl-THF + 5-phospho-ribosyl-glycineamide -> 5'-phosphoribosyl-N-formylglycineamide + H+ + THF | cytoplasm | 2.1.2.2 | YALI0D03069g | -
y000079: 5'-phosphoribosylformyl glycinamidine synthetase | 5'-phosphoribosyl-N-formylglycineamide + ATP + H2O + L-glutamine -> 5'-phosphoribosyl-N-formylglycineamidine + ADP + H+ + L-glutamate + phosphate | cytoplasm | 6.3.5.3 | YALI0F30019g | -
y000855: phopshoribosylaminoimidazole synthetase | 5'-phosphoribosyl-N-formylglycineamidine + ATP -> 5'-phosphoribosyl-5-aminoimidazole + ADP + 2 H+ + phosphate | cytoplasm | 6.3.3.1, 6.3.4.13 | YALI0F21010g | -
y000918: phosphoserine transaminase | 3-phospho-hydroxypyruvate + L-glutamate -> 2-oxoglutarate + 3-phospho-serine | cytoplasm | 2.6.1.52 | YALI0F06468g | 8017107
y000819: ornithine transaminase | 2-oxoglutarate + ornithine -> L-glutamate + L-glutamic 5-semialdehyde | cytoplasm | 2.6.1.13 | YALI0C04433g | -
y000989: saccharopine dehydrogenase (NADP, L-glutamate forming) | H+ + L-allysine + L-glutamate + NADPH -> H2O + L-saccharopine + NADP(+) | cytoplasm | 1.5.1.10 | YALI0D22891g | 3123231
y000988: saccharopine dehydrogenase (NAD, L-lysine forming) | H2O + L-saccharopine + NAD -> 2-oxoglutarate + H+ + L-lysine + NADH | cytoplasm | 1.5.1.7 | YALI0B15444g | 3928261
y001056: tryptophan transaminase | 2-oxoglutarate + L-tryptophan -> indole-3-pyruvate + L-glutamate | cytoplasm | 2.6.1.39, 2.6.1.57 | YALI0E20977g | 9491082, 9491083
y001087: valine transaminase | 2-oxoglutarate + L-valine <-> 3-methyl-2-oxobutanoate + L-glutamate | cytoplasm | 2.6.1.42 | YALI0F19910g | 9748245
y000062: 3-methyl-2-oxobutanoate decarboxylase | 3-methyl-2-oxobutanoate + H+ -> CO2 + isobutyraldehyde | cytoplasm | 4.1.1.-, 4.1.1.1, 4.1.1.43, 4.1.1.74 | YALI0D06930g or YALI0D10131g | 12902239
y000182: aldehyde dehydrogenase (isobutyl alcohol, NAD) | H+ + isobutyraldehyde + NADH -> isobutanol + NAD | cytoplasm | 1.1.1.-, 1.1.1.1, 1.1.1.284 | YALI0A15147g or YALI0A16379g or YALI0D25630g or YALI0E07766g or YALI0E17787g or YALI0F09603g | 12702265
y000917: phosphoserine phosphatase (L-serine) | 3-phospho-serine + H2O -> L-serine + phosphate | cytoplasm | 3.1.3.3 | YALI0B20438g | 1326413
y000309: cystathionine beta-synthase | L-homocysteine + L-serine -> H2O + L-cystathionine | cytoplasm | 4.2.1.22 | YALI0E09108g | 10766767
y000310: cystathionine g-lyase | H2O + L-cystathionine -> 2-oxobutanoate + ammonium + L-cysteine | cytoplasm | 4.4.1.1 | YALI0D00605g or YALI0F05874g | 1577698
y000311: cystathionine gamma-synthase | L-cysteine + O-acetyl-L-homoserine -> acetate + H+ + L-cystathionine | cytoplasm | 2.5.1.48 | YALI0D17402g | 10821189
y000815: O-succinylhomoserine lyase (L-cysteine) | L-cysteine + O-succinyl-L-homoserine <-> H+ + L-cystathionine + succinate | cytoplasm | 4.4.1.1 | YALI0D00605g or YALI0F05874g | 8511969
y000689: L-serine deaminase | L-serine -> ammonium + pyruvate | cytoplasm | 4.3.1.17, 4.3.1.19 | YALI0E10307g | 2194168
y000959: pyruvate decarboxylase | H+ + pyruvate -> acetaldehyde + CO2 | cytoplasm | 4.1.1.-, 4.1.1.1, 4.1.1.43, 4.1.1.74 | YALI0D06930g or YALI0D10131g | -
y000095: acetaldehyde condensation | 2 acetaldehyde -> (R)-acetoin | cytoplasm | 4.1.1.-, 4.1.1.1, 4.1.1.43, 4.1.1.74 | YALI0D06930g or YALI0D10131g | 12902239
y000960: pyruvate decarboxylase (acetoin-forming) | acetaldehyde + H+ + pyruvate -> (R)-acetoin + CO2 | cytoplasm | 4.1.1.-, 4.1.1.1, 4.1.1.43, 4.1.1.74 | YALI0D06930g or YALI0D10131g | 12902239
y002115: alcohol dehydrogenase, (acetaldehyde to ethanol) | acetaldehyde + H+ + NADH -> ethanol + NAD | cytoplasm | 1.1.1.1 | YALI0A15147g or YALI0A16379g or YALI0D25630g or YALI0E07766g or YALI0E17787g | 12499363
y000163: alcohol dehydrogenase (ethanol to acetaldehyde) | ethanol + NAD -> acetaldehyde + H+ + NADH | cytoplasm | 1.1.1.1 | YALI0A15147g or YALI0A16379g or YALI0D25630g or YALI0E07766g or YALI0E17787g | 12702265
y002119: tyrosine transaminase | 3-(4-hydroxyphenyl)pyruvate + L-alanine <-> L-tyrosine + pyruvate | cytoplasm | 2.6.1.57, 2.6.1.7 | YALI0C05258g | 9491082, 9491083
y000912: phosphoribosylaminoimidazolecarboxamide formyltransferase | 10-formyl-THF + AICAR <-> phosphoribosyl-formamido-carboxamide + THF | cytoplasm | 2.1.2.3, 3.5.4.10 | YALI0D24409g | -
y000570: inosine monophosphate cyclohydrolase | phosphoribosyl-formamido-carboxamide <-> H2O + IMP | cytoplasm | 2.1.2.3, 3.5.4.10 | YALI0D24409g | -
y000997: shikimate kinase | ATP + shikimate -> 3-phosphoshikimic acid + ADP + H+ | cytoplasm | 1.1.1.25, 2.5.1.19, 2.7.1.71, 4.2.1.10, 4.2.3.4 | YALI0F12639g | 6355828
y000065: 3-phosphoshikimate 1-carboxyvinyltransferase | 3-phosphoshikimic acid + phosphoenolpyruvate -> 5-O-(1-carboxyvinyl)-3-phosphoshikimic acid + phosphate | cytoplasm | 1.1.1.25, 2.5.1.19, 2.7.1.71, 4.2.1.10, 4.2.3.4 | YALI0F12639g | 6355828
y000279: chorismate synthase | 5-O-(1-carboxyvinyl)-3-phosphoshikimic acid -> chorismate + phosphate | cytoplasm | 4.2.3.5 | YALI0D17930g | 8971708
y000203: anthranilate synthase | chorismate + L-glutamine -> anthranilate + H+ + L-glutamate + pyruvate | cytoplasm | 4.1.3.27 | YALI0E14751g and YALI0D11110g | 8001582
y000278: chorismate mutase | chorismate -> prephenate | cytoplasm | 5.4.99.5 | YALI0E17479g | 3027508
y000938: prephenate dehydratase | H+ + prephenate -> CO2 + H2O + keto-phenylpyruvate | cytoplasm | 4.2.1.51 | YALI0B17336g | 7502583
y001048: transaldolase | glyceraldehyde 3-phosphate + sedoheptulose 7-phosphate <-> D-erythrose 4-phosphate + D-fructose 6-phosphate | cytoplasm | 2.2.1.2 | YALI0F15587g | 8300619
y001050: transketolase 2 | D-erythrose 4-phosphate + D-xylulose 5-phosphate <-> D-fructose 6-phosphate + glyceraldehyde 3-phosphate | cytoplasm | 2.2.1.1 | YALI0E06479g | -
y000467: glucose-6-phosphate isomerase | D-glucose 6-phosphate <-> D-fructose 6-phosphate | cytoplasm | 5.3.1.9 | YALI0F07711g | 8435847
y000477: glutamine-fructose-6-phosphate transaminase | D-fructose 6-phosphate + L-glutamine -> alpha-D-glucosamine 6-phosphate + L-glutamate | cytoplasm | 2.6.1.16 | YALI0B21428g | 2656689
y000890: phosphoglucosamine mutase | alpha-D-glucosamine 1-phosphate <-> alpha-D-glucosamine 6-phosphate | cytoplasm | 5.4.2.3 | YALI0E29579g | 8174553
y000723: mannose-6-phosphate isomerase | D-mannose 6-phosphate <-> D-fructose 6-phosphate | cytoplasm | 5.3.1.8 | YALI0B18348g | -
y000886: phosphofructokinase | ATP + D-fructose 6-phosphate -> ADP + D-fructose 1,6-bisphosphate + H+ | cytoplasm | 2.7.1.11 | YALI0D16357g and YALI0D16357g | 3007939
y000449: fructose-bisphosphatase | D-fructose 1,6-bisphosphate + H2O -> D-fructose 6-phosphate + phosphate | cytoplasm | 3.1.3.11 | YALI0A15972g | -
y000486: glyceraldehyde-3-phosphate dehydrogenase | glyceraldehyde 3-phosphate + NAD + phosphate <-> 1,3-bisphospho-D-glycerate + H+ + NADH | cytoplasm | 1.2.1.12 | YALI0C06369g | 3905788
y000356: diphosphoglyceromutase | 1,3-bisphospho-D-glycerate <-> 2,3-bisphospho-D-glyceric acid + H+ | cytoplasm | 5.4.2.11 | YALI0B02728g | 6313356
y000892: phosphoglycerate kinase | 1,3-bisphospho-D-glycerate + ADP <-> 3-phosphoglycerate + ATP | cytoplasm | 2.7.2.3 | YALI0D12400g | 6347186
y000891: phosphoglycerate dehydrogenase | 3-phosphoglycerate + NAD -> 3-phospho-hydroxypyruvate + H+ + NADH | cytoplasm | 1.1.1.399, 1.1.1.95 | YALI0F09966g | 12525494
y000893: phosphoglycerate mutase | 3-phosphoglycerate <-> 2-phospho-D-glyceric acid | cytoplasm | 5.4.2.11 | YALI0B02728g | 3033435
y000366: enolase | 2-phospho-D-glyceric acid <-> H2O + phosphoenolpyruvate | cytoplasm | 4.2.1.11 | YALI0F16819g | 7520111
y000962: pyruvate kinase | ADP + H+ + phosphoenolpyruvate -> ATP + pyruvate | cytoplasm | 2.7.1.40 | YALI0F09185g | 6185493
y001049: transketolase 1 | D-xylulose 5-phosphate + ribose-5-phosphate <-> glyceraldehyde 3-phosphate + sedoheptulose 7-phosphate | cytoplasm | 2.2.1.1 | YALI0E06479g | 8268320
y001054: triose-phosphate isomerase | dihydroxyacetone phosphate <-> glyceraldehyde 3-phosphate | cytoplasm | 5.3.1.1 | YALI0F05214g | 6759603
y000887: phosphofructokinase (s7p) | ATP + sedoheptulose 7-phosphate -> ADP + H+ + sedoheptulose 1,7-bisphosphate | cytoplasm | 2.7.1.11 | YALI0D16357g and YALI0D16357g | -
y002126: sedoheptulose bisphosphatase | sedoheptulose 1,7-bisphosphate -> phosphate + sedoheptulose 7-phosphate | cytoplasm | 3.1.3.37 | YALI0D09229g | 21663798, 22672422
y000915: phosphoribosylpyrophosphate amidotransferase | H2O + L-glutamine + PRPP -> 5-phosphoribosylamine + diphosphate + L-glutamate | cytoplasm | 2.4.2.14 | YALI0B15304g | -
y000984: ribulose 5-phosphate 3-epimerase | D-ribulose 5-phosphate <-> D-xylulose 5-phosphate | cytoplasm | 5.1.3.1 | YALI0C11880g | 9032985
y000986: S-adenosyl-methionine delta-24-sterol-c-methyltransferase | S-adenosyl-L-methionine + zymosterol -> fecosterol + H+ + S-adenosyl-L-homocysteine | cytoplasm | 2.1.1.41 | YALI0F08701g | -
y000243: C-8 sterol isomerase | fecosterol -> episterol | cytoplasm | 5.-.-.- | YALI0B17204g or YALI0E32065g | -
y000242: C-5 sterol desaturase | episterol + H+ + NADPH + oxygen -> ergosta-5,7,24(28)-trien-3beta-ol + 2 H2O + NADP(+) | cytoplasm | 1.14.19.20 | YALI0D20878g | -
y000233: C-22 sterol desaturase (NADP) | ergosta-5,7,24(28)-trien-3beta-ol + H+ + NADPH + oxygen -> ergosta-5,7,22,24(28)-tetraen-3beta-ol + 2 H2O + NADP(+) | cytoplasm | 1.14.19.41 | YALI0A18062g | -
y000667: isopentenyl-diphosphate D-isomerase | isopentenyl diphosphate <-> prenyl diphosphate | cytoplasm | 5.3.3.2 | YALI0F04015g | -
y000736: mevalonate kinase (ctp) | (R)-mevalonate + CTP -> (R)-5-phosphomevalonic acid + CDP + H+ | cytoplasm | 2.7.1.36 | YALI0B16038g | -
y000795: nucleoside diphosphate kinase | ATP + CDP -> ADP + CTP | cytoplasm | 2.7.4.6 | YALI0F09229g | -
y000737: mevalonate kinase (gtp) | (R)-mevalonate + GTP -> (R)-5-phosphomevalonic acid + GDP + H+ | cytoplasm | 2.7.1.36 | YALI0B16038g | -
y000738: mevalonate kinase (UTP) | (R)-mevalonate + UTP -> (R)-5-phosphomevalonic acid + H+ + UDP | cytoplasm | 2.7.1.36 | YALI0B16038g | -
y000549: homoserine O-trans-acetylase | acetyl-CoA + L-homoserine -> CoA + O-acetyl-L-homoserine | cytoplasm | 2.3.1.31 | YALI0E00836g | 16232856
y000812: O-acetylhomoserine (thiol)-lyase | methanethiol + O-acetyl-L-homoserine -> acetate + H+ + L-methionine | cytoplasm | 2.5.1.47, 2.5.1.49 | YALI0D25168g | 15042590
y000813: O-acetylhomoserine (thiol)-lyase | hydrogen sulfide + O-acetyl-L-homoserine -> acetate + H+ + L-homocysteine | cytoplasm | 2.5.1.47, 2.5.1.49 | YALI0D25168g | 15042590
y000714: malate dehydrogenase, cytoplasmic | (S)-malate + NAD <-> H+ + NADH + oxaloacetate | cytoplasm | 1.1.1.37 | YALI0E14190g | 11914276
y000884: phosphoenolpyruvate carboxykinase | ATP + oxaloacetate -> ADP + CO2 + phosphoenolpyruvate | cytoplasm | 4.1.1.49 | YALI0C16995g | -
y000678: L-aminoadipate-semialdehyde dehydrogenase (NADPH) | ATP + H+ + L-2-aminoadipate + NADPH -> AMP + diphosphate + L-allysine + NADP(+) | cytoplasm | 1.2.1.31, 1.2.1.95, 2.7.8.7 | YALI0E06457g and YALI0E09306g | 3928261
y000030: 2-oxo-4-methyl-3-carboxypentanoate decarboxylation | (2S)-2-isopropyl-3-oxosuccinate + H+ -> 4-methyl-2-oxopentanoate + CO2 | mitochondrion | 2.6.1.42 | YALI0D01265g | -
y000700: leucine transaminase | 2-oxoglutarate + L-leucine <-> 4-methyl-2-oxopentanoate + L-glutamate | mitochondrion | 2.6.1.42 | YALI0D01265g | 8798704
y000118: acteylornithine transaminase | 2-acetamido-5-oxopentanoate + L-glutamate -> 2-oxoglutarate + N(2)-acetyl-L-ornithine | mitochondrion | 2.6.1.11 | YALI0D22847g | -
y000664: isoleucine transaminase | 2-oxoglutarate + L-isoleucine <-> (S)-3-methyl-2-oxopentanoate + L-glutamate | mitochondrion | 2.6.1.42 | YALI0D01265g | 8798704
y000217: aspartate transaminase | L-glutamate + oxaloacetate -> 2-oxoglutarate + L-aspartate | mitochondrion | 2.6.1.1 | YALI0B02178g or YALI0F29337g | 1482685
y000682: L-erythro-4-hydroxyglutamate:2-oxoglutarate aminotransferase | 2-oxoglutarate + erythro-4-hydroxy-L-glutamic acid -> L-glutamate + 4-hydroxy-2-oxoglutarate | mitochondrion | 2.6.1.1 | YALI0B02178g or YALI0F29337g | -
y000761: N-acteylglutamate synthase | acetyl-CoA + L-glutamate -> CoA + H+ + N-acetyl-L-glutamate | mitochondrion | 2.3.1.1, 2.3.1.35 | YALI0E13057g | -
y000115: acetylglutamate kinase | ATP + N-acetyl-L-glutamate -> ADP + N-acetyl-L-gamma-glutamyl phosphate | mitochondrion | 1.2.1.38, 2.7.2.8 | YALI0B17666g | -
y000759: N-acetyl-g-glutamyl-phosphate reductase | H+ + N-acetyl-L-gamma-glutamyl phosphate + NADPH -> 2-acetamido-5-oxopentanoate + NADP(+) + phosphate | mitochondrion | 1.2.1.38, 2.7.2.8 | YALI0B17666g | -
y000175: aldehyde dehydrogenase (acetylaldehyde, NADP) | acetaldehyde + H2O + NADP(+) -> acetate + 2 H+ + NADPH | mitochondrion | 1.2.1.5 | YALI0C03025g or YALI0D07942g or YALI0E00264g or YALI0F04444g | 15256563
y000113: acetyl-CoA synthetase | acetate + ATP + CoA -> acetyl-CoA + AMP + diphosphate | mitochondrion | 6.2.1.1 | YALI0F05962g | -
y000104: acetyl-CoA C-acetyltransferase | 2 acetyl-CoA -> acetoacetyl-CoA + CoA | mitochondrion | 2.3.1.9 | YALI0B08536g or YALI0E11099g | -